Nucleotide metabolism - Lacipirellula limnantheis
KEGG pathway llh01232
Organism: Lacipirellula limnantheis (Prokaryotes > Bacteria > Planctomycetota > Lacipirellula)
Projected from a reference pathway through KEGG orthologs, so not all of it need apply to this organism.
Class: Pathway map

Guanine ribonucleotide biosynthesis, IMP => GDP,GTP (module M00050, complete in this genome)
(1) IMP => Xanthosine 5'-phosphate. IMP + NAD+ + H2O <=> Xanthosine 5'-phosphate + NADH + H+ (R01130, EC 1.1.1.205). Catalysed by IMP dehydrogenase: guaB (I41_44910).
(2) Xanthosine 5'-phosphate => GMP. ATP + Xanthosine 5'-phosphate + Ammonia <=> AMP + Diphosphate + GMP (R01230, EC 6.3.5.2). Catalysed by GMP synthase (glutamine-hydrolysing): guaA (I41_42720). Alternatively: ATP + Xanthosine 5'-phosphate + L-Glutamine + H2O <=> AMP + Diphosphate + GMP + L-Glutamate (R01231, EC 6.3.5.2). Catalysed by GMP synthase (glutamine-hydrolysing): guaA.
(3) GMP <=> GDP. ATP + GMP <=> ADP + GDP (R00332, EC 2.7.4.8). Catalysed by guanylate kinase: gmk (I41_19000).
(4) GDP <=> GTP. ATP + GDP <=> ADP + GTP (R00330, EC 2.7.4.6). Catalysed by nucleoside-diphosphate kinase: ndk (I41_29850).

Pyrimidine ribonucleotide biosynthesis, UMP => UDP/UTP,CDP/CTP (module M00052, complete in this genome)
(1) UMP <=> UDP. ATP + UMP <=> ADP + UDP (R00158, EC 2.7.4.22). Catalysed by uridylate kinase: pyrH (I41_12900).
(2) UDP <=> UTP. ATP + UDP <=> ADP + UTP (R00156, EC 2.7.4.6). Catalysed by nucleoside-diphosphate kinase: ndk.
(3) UTP => CTP. ATP + UTP + Ammonia <=> ADP + Orthophosphate + CTP (R00571, EC 6.3.4.2). Catalysed by CTP synthase: pyrG (I41_17390). Alternatively: ATP + UTP + L-Glutamine + H2O <=> ADP + Orthophosphate + CTP + L-Glutamate (R00573, EC 6.3.4.2). Catalysed by CTP synthase: pyrG.
(4) CTP <=> CDP. ATP + CDP <=> ADP + CTP (R00570, EC 2.7.4.6). Catalysed by nucleoside-diphosphate kinase: ndk.

Adenine ribonucleotide biosynthesis, IMP => ADP,ATP (module M00049, complete in this genome)
(1) IMP => N6-(1,2-Dicarboxyethyl)-AMP. GTP + IMP + L-Aspartate <=> GDP + Orthophosphate + N6-(1,2-Dicarboxyethyl)-AMP (R01135, EC 6.3.4.4). Catalysed by adenylosuccinate synthase: purA (I41_13020).
(2) N6-(1,2-Dicarboxyethyl)-AMP => AMP. N6-(1,2-Dicarboxyethyl)-AMP <=> Fumarate + AMP (R01083, EC 4.3.2.2). Catalysed by adenylosuccinate lyase: purB (I41_43610).
(3) AMP <=> ADP. ATP + AMP <=> 2 ADP (R00127, EC 2.7.4.3). Catalysed by adenylate kinase: adk (I41_54400).
(4) ADP <=> ATP. ATP + NDP <=> ADP + Nucleoside triphosphate (R00331, EC 2.7.4.6). Catalysed by nucleoside-diphosphate kinase: ndk.

Deoxyribonucleotide biosynthesis, ADP/GDP/CDP/UDP => dATP/dGTP/dCTP/dUTP (module M00053, partly present)
(1) ADP => dADP. dADP + Thioredoxin disulfide + H2O <=> Thioredoxin + ADP (R02017, EC 1.17.4.1). Catalysed by ribonucleoside-diphosphate reductase alpha chain: nrdJ (I41_53050).
(2) dADP <=> dATP. ATP + dADP <=> ADP + dATP (R01137, EC 2.7.4.6). Catalysed by nucleoside-diphosphate kinase: ndk.
(3) New starting compound: GDP => dGDP. dGDP + Thioredoxin disulfide + H2O <=> GDP + Thioredoxin (R02019, EC 1.17.4.1). Catalysed by ribonucleoside-diphosphate reductase alpha chain: nrdJ.
(4) dGDP <=> dGTP. ATP + dGDP <=> ADP + dGTP (R01857, EC 2.7.4.6). Catalysed by nucleoside-diphosphate kinase: ndk.
(5) New starting compound: CDP => dCDP. dCDP + Thioredoxin disulfide + H2O <=> Thioredoxin + CDP (R02024, EC 1.17.4.1). Catalysed by ribonucleoside-diphosphate reductase alpha chain: nrdJ.
(6) dCDP <=> dCTP. ATP + dCDP <=> ADP + dCTP (R02326, EC 2.7.4.6). Catalysed by nucleoside-diphosphate kinase: ndk.
(7) New starting compound: UDP <=> dUDP. dUDP + Thioredoxin disulfide + H2O <=> Thioredoxin + UDP (R02018, EC 1.17.4.1). Catalysed by ribonucleoside-diphosphate reductase alpha chain: nrdJ.
(8) dUDP <=> dUTP. ATP + dUDP <=> ADP + dUTP (R02331, EC 2.7.4.6). Catalysed by nucleoside-diphosphate kinase: ndk.

Pyrimidine deoxyribonucleotide biosynthesis, UDP => dTTP (module M00938, partly present)
(1) UDP <=> dUDP. Reaction R02018 (nrdJ), as in step 7 of module M00053.
(2) dUDP <=> dUTP. Reaction R02331 (ndk), as in step 8 of module M00053.
(3) dUTP => dUMP. Reaction R02100. No gene is listed for this step.
(4) dUMP => dTMP. dUMP + 5,10-Methylenetetrahydrofolate <=> Dihydrofolate + dTMP (R02101, EC 2.1.1.45). Catalysed by thymidylate synthase: thyA (I41_51880). Alternatively: 5,10-Methylenetetrahydrofolate + dUMP + NADPH + H+ <=> Tetrahydrofolate + dTMP + NADP+ (R06613, EC 2.1.1.148). Catalysed by thymidylate synthase (FAD): thyX (I41_05000).
(5) dTMP => dTDP. ATP + dTMP <=> ADP + dTDP (R02094, EC 2.7.4.9). Catalysed by dTMP kinase: tmk (I41_10770).
(6) dTDP <=> dTTP. ATP + dTDP <=> ADP + dTTP (R02093, EC 2.7.4.6). Catalysed by nucleoside-diphosphate kinase: ndk.

Adenine ribonucleotide degradation, AMP => Urate (module M00958, partly present)
(1) AMP => IMP. Reaction R00181. No gene is listed for this step.
(2) IMP => Inosine. IMP + H2O <=> Inosine + Orthophosphate (R01126, EC 3.1.3.5). Catalysed by 5'-nucleotidase: nagD_2 (I41_04240); 5'/3'-nucleotidase: surE (I41_42730).
(3) From the substrate of step 1: AMP => Adenosine. AMP + H2O <=> Adenosine + Orthophosphate (R00183, EC 3.1.3.5). Catalysed by 5'-nucleotidase: nagD_2; 5'/3'-nucleotidase: surE.
(4) Adenosine => Inosine. Reaction R01560. No gene is listed for this step.
(5) Inosine <=> Hypoxanthine. Inosine + Orthophosphate <=> Hypoxanthine + alpha-D-Ribose 1-phosphate (R01863, EC 2.4.2.1). Catalysed by purine-nucleoside phosphorylase: punA_1 (I41_18200), punA_2 (I41_18210).
(6) Hypoxanthine => Xanthine. Hypoxanthine + NAD+ + H2O <=> Xanthine + NADH + H+ (R01768, EC 1.17.1.4). Catalysed by xanthine dehydrogenase small subunit: hcrC (I41_20720); xanthine dehydrogenase large subunit: xdhA (I41_20710).
(7) Xanthine => Urate. Xanthine + NAD+ + H2O <=> Urate + NADH + H+ (R02103, EC 1.17.1.4). Catalysed by xanthine dehydrogenase small subunit: hcrC; xanthine dehydrogenase large subunit: xdhA.

Guanine ribonucleotide degradation, GMP => Urate (module M00959, partly present)
(1) GMP => Guanosine. GMP + H2O <=> Guanosine + Orthophosphate (R01227, EC 3.1.3.5). Catalysed by 5'-nucleotidase: nagD_2; 5'/3'-nucleotidase: surE.
(2) Guanosine <=> Guanine. Guanosine + Orthophosphate <=> Guanine + alpha-D-Ribose 1-phosphate (R02147, EC 2.4.2.1). Catalysed by purine-nucleoside phosphorylase: punA_1, punA_2.
(3) Guanine => Xanthine. Reaction R01676. No gene is listed for this step.
(4) Xanthine => Urate. Reaction R02103 (hcrC, xdhA), as in step 7 of module M00958.

Further reactions
* AMP => Adenine. AMP + H2O <=> Adenine + D-Ribose 5-phosphate (R00182, EC 3.2.2.4). Catalysed by AMP nucleosidase: amn (I41_18250).
* Adenine => Hypoxanthine. Adenine + H2O <=> Hypoxanthine + Ammonia (R01244, EC 3.5.4.2). Catalysed by adenine deaminase: adeC (I41_20970).
* Hypoxanthine => IMP. IMP + Diphosphate <=> Hypoxanthine + 5-Phospho-alpha-D-ribose 1-diphosphate (R01132, EC 2.4.2.8). Catalysed by hypoxanthine phosphoribosyltransferase: hpt (I41_18150).
* dGTP => Deoxyguanosine. dGTP + H2O <=> Deoxyguanosine + Triphosphate (R01856, EC 3.1.5.1). Catalysed by dGTPase: dgt (I41_07500).
* dGMP => Deoxyguanosine. dGMP + H2O <=> Deoxyguanosine + Orthophosphate (R01968, EC 3.1.3.5). Catalysed by 5'-nucleotidase: nagD_2; 5'/3'-nucleotidase: surE.
* Deoxyguanosine <=> Guanine. Deoxyguanosine + Orthophosphate <=> Guanine + 2-Deoxy-D-ribose 1-phosphate (R01969, EC 2.4.2.1). Catalysed by purine-nucleoside phosphorylase: punA_1, punA_2.
* Guanine => GMP. GMP + Diphosphate <=> Guanine + 5-Phospho-alpha-D-ribose 1-diphosphate (R01229, EC 2.4.2.8). Catalysed by hypoxanthine phosphoribosyltransferase: hpt.
* dGMP <=> dGDP. ATP + dGMP <=> ADP + dGDP (R02090, EC 2.7.4.8). Catalysed by guanylate kinase: gmk.
* Cytosine => Uracil. Cytosine + H2O <=> Uracil + Ammonia (R00974, EC 3.5.4.1). Catalysed by cytosine/creatinine deaminase: tadA_2 (I41_20980).
* Uracil => UMP. UMP + Diphosphate <=> Uracil + 5-Phospho-alpha-D-ribose 1-diphosphate (R00966, EC 2.4.2.9). Catalysed by uracil phosphoribosyltransferase: upp (I41_18130).
* UMP => Uridine. UMP + H2O <=> Uridine + Orthophosphate (R00963, EC 3.1.3.5). Catalysed by 5'-nucleotidase: nagD_2; 5'/3'-nucleotidase: surE.
* Uridine <=> Uracil. Uridine + Orthophosphate <=> Uracil + alpha-D-Ribose 1-phosphate (R01876, EC 2.4.2.2). Catalysed by pyrimidine-nucleoside phosphorylase: pdp (I41_18190).
* CMP => Cytidine. CMP + H2O <=> Cytidine + Orthophosphate (R00511, EC 3.1.3.5). Catalysed by 5'-nucleotidase: nagD_2; 5'/3'-nucleotidase: surE.
* CMP <=> CDP. ATP + CMP <=> ADP + CDP (R00512, EC 2.7.4.25). Catalysed by CMP/dCMP kinase: cmk (I41_13230).
* Cytidine => Uridine. Cytidine + H2O <=> Uridine + Ammonia (R01878, EC 3.5.4.5). Catalysed by cytidine deaminase: cdd (I41_18160).
* Cytidine <=> Cytosine. Cytidine + Orthophosphate <=> Cytosine + alpha-D-Ribose 1-phosphate (R02296, EC 2.4.2.2). Catalysed by pyrimidine-nucleoside phosphorylase: pdp.
* dUMP => dUDP. ATP + dUMP <=> ADP + dUDP (R02098, EC 2.7.4.9). Catalysed by dTMP kinase: tmk.
* dUMP => Deoxyuridine. dUMP + H2O <=> Deoxyuridine + Orthophosphate (R02102, EC 3.1.3.5). Catalysed by 5'-nucleotidase: nagD_2; 5'/3'-nucleotidase: surE.
* dCMP => Deoxycytidine. dCMP + H2O <=> Deoxycytidine + Orthophosphate (R01664, EC 3.1.3.5). Catalysed by 5'-nucleotidase: nagD_2; 5'/3'-nucleotidase: surE.
* dCMP <=> dCDP. ATP + dCMP <=> ADP + dCDP (R01665, EC 2.7.4.25). Catalysed by CMP/dCMP kinase: cmk.
* Deoxycytidine => Deoxyuridine. Deoxycytidine + H2O <=> Deoxyuridine + Ammonia (R02485, EC 3.5.4.5). Catalysed by cytidine deaminase: cdd.
* dCTP => dUTP. dCTP + H2O <=> dUTP + Ammonia (R02325, EC 3.5.4.13). Catalysed by dCTP deaminase: dcd (I41_20540).
* dTMP => Thymidine. dTMP + H2O <=> Thymidine + Orthophosphate (R01569, EC 3.1.3.5). Catalysed by 5'-nucleotidase: nagD_2; 5'/3'-nucleotidase: surE.
* Thymidine <=> Thymine. Thymidine + Orthophosphate <=> Thymine + 2-Deoxy-D-ribose 1-phosphate (R01570, EC 2.4.2.2). Catalysed by pyrimidine-nucleoside phosphorylase: pdp.
* dTTP => dTMP. dTTP + H2O <=> dTMP + Diphosphate (R11323, EC 3.6.1.-). Catalysed by nucleoside triphosphate pyrophosphatase: yhdE (I41_30960).
* Adenosine <=> Adenine. Adenosine + Orthophosphate <=> Adenine + alpha-D-Ribose 1-phosphate (R01561, EC 2.4.2.1). Catalysed by purine-nucleoside phosphorylase: punA_1, punA_2.
* Xanthine => Xanthosine 5'-phosphate. Xanthosine 5'-phosphate + Diphosphate <=> Xanthine + 5-Phospho-alpha-D-ribose 1-diphosphate (R02142, EC 2.4.2.8). Catalysed by hypoxanthine phosphoribosyltransferase: hpt.
* Xanthosine 5'-phosphate => Xanthosine. Xanthosine 5'-phosphate + H2O <=> Xanthosine + Orthophosphate (R02719, EC 3.1.3.5). Catalysed by 5'-nucleotidase: nagD_2; 5'/3'-nucleotidase: surE.
* Xanthosine <=> Xanthine. Xanthosine + Orthophosphate <=> Xanthine + alpha-D-Ribose 1-phosphate (R02297, EC 2.4.2.1). Catalysed by purine-nucleoside phosphorylase: punA_1, punA_2.
* UTP => UMP. UTP + H2O <=> UMP + Diphosphate (R00662, EC 3.6.1.-). Catalysed by nucleoside triphosphate pyrophosphatase: yhdE.
* CTP => CMP. CTP + H2O <=> CMP + Diphosphate (R00515, EC 3.6.1.-). Catalysed by nucleoside triphosphate pyrophosphatase: yhdE.
* XTP => Xanthosine 5'-phosphate. XTP + H2O <=> Xanthosine 5'-phosphate + Diphosphate (R02720, EC 3.6.1.66). Catalysed by XTP/dITP diphosphohydrolase: I41_17640.
* dIDP <=> dITP. ATP + dIDP <=> ADP + dITP (R03530, EC 2.7.4.6). Catalysed by nucleoside-diphosphate kinase: ndk.
* dITP => 2'-Deoxyinosine 5'-phosphate. dITP + H2O <=> 2'-Deoxyinosine 5'-phosphate + Diphosphate (R03531, EC 3.6.1.66). Catalysed by XTP/dITP diphosphohydrolase: I41_17640.
* 2'-Deoxyinosine 5'-phosphate => Deoxyinosine. 2'-Deoxyinosine 5'-phosphate + H2O <=> Deoxyinosine + Orthophosphate (R12958, EC 3.1.3.5). Catalysed by 5'-nucleotidase: nagD_2; 5'/3'-nucleotidase: surE.
* Deoxyinosine <=> Hypoxanthine. Deoxyinosine + Orthophosphate <=> Hypoxanthine + 2-Deoxy-D-ribose 1-phosphate (R02748, EC 2.4.2.1). Catalysed by purine-nucleoside phosphorylase: punA_1, punA_2.
* IDP <=> ITP. ATP + IDP <=> ADP + ITP (R00722, EC 2.7.4.6). Catalysed by nucleoside-diphosphate kinase: ndk.
* dAMP <=> dADP. ATP + dAMP <=> ADP + dADP (R01547, EC 2.7.4.3). Catalysed by adenylate kinase: adk.
* dAMP => Deoxyadenosine. dAMP + H2O <=> Deoxyadenosine + Orthophosphate (R02088, EC 3.1.3.5). Catalysed by 5'-nucleotidase: nagD_2; 5'/3'-nucleotidase: surE.
* Deoxyadenosine <=> Adenine. Deoxyadenosine + Orthophosphate <=> Adenine + 2-Deoxy-D-ribose 1-phosphate (R02557, EC 2.4.2.1). Catalysed by purine-nucleoside phosphorylase: punA_1, punA_2.

Modules complete in this genome
* Adenine ribonucleotide biosynthesis, IMP => ADP,ATP (M00049)
* Guanine ribonucleotide biosynthesis, IMP => GDP,GTP (M00050)
* Pyrimidine ribonucleotide biosynthesis, UMP => UDP/UTP,CDP/CTP (M00052)
